Path2Models BMID000000141980: Aminoacyl-tRNA biosynthesis
Organism: Prevotella ruminicola (strain ATCC 19189 / JCM 8958 / 23)
22 reactions and 43 genes.
The model assigns no subsystems; reactions are grouped by the KEGG pathway of their KEGG reaction, so a group may be only a fragment of its pathway. Arrows are two-way because the pipeline did not curate directions.

1. 10-Formyltetrahydrofolate:L-methionyl-tRNA N-formyltransferase, EC 2.1.2.9
   (6S)-5,6,7,8-tetrahydrofolate + N-formylmethionyl-tRNA(fMet) <=> 10-formyltetrahydrofolate(2-) + Met-tRNA(Met)  (intracellular)
   Genes: fmt [PRU_0234]

2. L-Methionine:tRNAMet ligase (AMP-forming), EC 6.1.1.10
   H(+) + diphosphate(3-) + AMP + Met-tRNA(Met) <=> ATP + L-methionine zwitterion + tRNA(Met)  (intracellular)
   Genes: metG [PRU_2535] or MetaCyc_GHX6_2460_MONOMER

3. L-glutamate:tRNA(Glu) ligase (AMP-forming), EC 6.1.1.17, 6.1.1.24
   ATP + L-glutamate + tRNA(Glu) <=> diphosphate(3-) + AMP + L-glutamyl-tRNA(Glu)  (intracellular)
   Genes: gltX [PRU_2167] or MetaCyc_GHX6_2097_MONOMER

4. L-Isoleucine:tRNA(Ile) ligase (AMP-forming), EC 6.1.1.5
   H(+) + diphosphate(3-) + AMP + L-isoleucyl-tRNA(Ile) <=> L-isoleucine zwitterion + ATP + tRNA(Ile)  (intracellular)
   Genes: ileS [PRU_1069] or MetaCyc_GHX6_1032_MONOMER

5. L-Asparagine:tRNA(Asn) ligase (AMP-forming), EC 6.1.1.22
   H(+) + diphosphate(3-) + AMP + Asn-tRNA(Asn) <=> L-asparagine zwitterion + ATP + tRNA(Asn)  (intracellular)
   Genes: asnS [PRU_0054] or MetaCyc_GHX6_53_MONOMER

6. L-Histidine:tRNA(His) ligase (AMP-forming), EC 6.1.1.21
   H(+) + diphosphate(3-) + AMP + L-histidyl-tRNA(His) <=> L-histidine zwitterion + ATP + tRNA(His)  (intracellular)
   Genes: hisS [PRU_0984] or MetaCyc_GHX6_952_MONOMER

7. L-Phenylalanine:tRNA(Ala) ligase (AMP-forming), EC 6.1.1.20
   H(+) + diphosphate(3-) + AMP + L-phenylalanyl-tRNA(Phe) <=> ATP + tRNA(Phe) + L-phenylalanine  (intracellular)
   Genes: pheS [PRU_0582] or pheT [PRU_0820] or MetaCyc_GHX6_563_MONOMER or MetaCyc_GHX6_795_MONOMER

8. L-Arginine:tRNA(Arg) ligase (AMP-forming), EC 6.1.1.19
   2 H(+) + diphosphate(3-) + AMP + Arg-tRNA(Arg) <=> ATP + L-argininium(1+) + tRNA(Arg)  (intracellular)
   Genes: argS [PRU_2401] or MetaCyc_GHX6_2329_MONOMER

9. L-Glutamine:tRNA(Gln) ligase (AMP-forming), EC 6.1.1.18
   H(+) + diphosphate(3-) + AMP + Gln-tRNA(Gln) <=> ATP + L-glutamine zwitterion + tRNA(Gln)  (intracellular)
   Genes: PRU_RS07105 [PRU_1373] or MetaCyc_GHX6_1325_MONOMER

10. L-Cysteine:tRNA(Cys) ligase (AMP-forming), EC 6.1.1.16
   H(+) + ATP + L-cysteine zwitterion + tRNA(Cys) <=> diphosphate(3-) + AMP + L-cysteinyl-tRNA(Cys)  (intracellular)
   Genes: cysS [PRU_2836] or MetaCyc_GHX6_2753_MONOMER

11. glycine:tRNA(Gly) ligase (AMP-forming), EC 6.1.1.14
   H(+) + diphosphate(3-) + AMP + glycyl-tRNA(Gly) <=> glycine + ATP + tRNA(Gly)  (intracellular)
   Genes: PRU_RS14755 [PRU_2876] or MetaCyc_GHX6_2793_MONOMER

12. L-Aspartate:tRNA(Asp) ligase (AMP-forming), EC 6.1.1.12, 6.1.1.23
   ATP + L-aspartate(1-) + tRNA(Asp) <=> diphosphate(3-) + AMP + L-aspartyl-tRNA(Asn)  (intracellular)
   Genes: aspS [PRU_1439] or MetaCyc_GHX6_1390_MONOMER

13. L-Serine:tRNA(Ser) ligase (AMP-forming), EC 6.1.1.11
   H(+) + diphosphate(3-) + AMP + L-seryl-tRNA(Ser) <=> ATP + L-serine + tRNA(Ser)  (intracellular)
   Genes: serS [PRU_0700] or MetaCyc_GHX6_677_MONOMER

14. L-serine:tRNASec ligase (AMP-forming), EC 6.1.1.11
   H(+) + ATP + L-serine + tRNA(Sec) <=> diphosphate(3-) + AMP + L-seryl-tRNA(Sec)  (intracellular)
   Genes: serS [PRU_0700] or MetaCyc_GHX6_677_MONOMER

15. L-Valine:tRNAVal ligase (AMP-forming), EC 6.1.1.9
   H(+) + diphosphate(3-) + AMP + L-valyl-tRNA(Val) <=> L-valine zwitterion + ATP + tRNA(Val)  (intracellular)
   Genes: PRU_RS07320 [PRU_1414] or MetaCyc_GHX6_1365_MONOMER

16. L-Alanine:tRNA(Ala) ligase (AMP-forming), EC 6.1.1.7
   H(+) + diphosphate(3-) + AMP + Ala-tRNA(Ala) <=> ATP + L-alanine zwitterion + tRNA(Ala)  (intracellular)
   Genes: alaS [PRU_0009] or MetaCyc_GHX6_9_MONOMER

17. L-Lysine:tRNALys ligase (AMP-forming), EC 6.1.1.6
   H(+) + ATP + L-lysinium(1+) + MNXM95609 <=> diphosphate(3-) + AMP + L-lysyl-tRNA(Lys)  (intracellular)
   Genes: lysS [PRU_1691] or MetaCyc_GHX6_1635_MONOMER

18. L-Leucine:tRNA(Leu) ligase (AMP-forming), EC 6.1.1.4
   H(+) + diphosphate(3-) + AMP + Leu-tRNA(Leu) <=> L-leucine zwitterion + ATP + tRNA(Leu)  (intracellular)
   Genes: leuS [PRU_2527] or MetaCyc_GHX6_2452_MONOMER

19. L-Threonine:tRNA(Thr) ligase (AMP-forming), EC 6.1.1.3
   H(+) + diphosphate(3-) + AMP + L-threonyl-tRNA(Thr) <=> L-threonine zwitterion + ATP + tRNA(Thr)  (intracellular)
   Genes: thrS [PRU_0593] or MetaCyc_GHX6_574_MONOMER

20. L-Tryptophan -tRNA(Trp) ligase (AMP-forming), EC 6.1.1.2
   H(+) + diphosphate(3-) + AMP + L-tryptophyl-tRNA(Trp) <=> ATP + tRNA(Trp) + L-tryptophan zwitterion  (intracellular)
   Genes: trpS [PRU_0558] or MetaCyc_GHX6_541_MONOMER

21. L-Tyrosine:tRNA(Tyr) ligase (AMP-forming), EC 6.1.1.1
   H(+) + diphosphate(3-) + AMP + L-tyrosyl-tRNA(Tyr) <=> ATP + L-tyrosine zwitterion + tRNA(Tyr)  (intracellular)
   Genes: tyrS [PRU_2299] or MetaCyc_GHX6_2227_MONOMER

22. L-proline:tRNA(Pro) ligase (AMP-forming), EC 6.1.1.15
   H(+) + diphosphate(3-) + AMP + L-prolyl-tRNA(Pro) <=> L-proline + ATP + tRNA(Pro)  (intracellular)
   Genes: proS [PRU_1061] or MetaCyc_GHX6_1024_MONOMER

Genes: fmt, gltX, MetaCyc_GHX6_2097_MONOMER, ileS, MetaCyc_GHX6_1032_MONOMER, asnS, MetaCyc_GHX6_53_MONOMER, hisS, MetaCyc_GHX6_952_MONOMER, pheS, pheT, MetaCyc_GHX6_563_MONOMER, MetaCyc_GHX6_795_MONOMER, argS, MetaCyc_GHX6_2329_MONOMER, PRU_RS07105, MetaCyc_GHX6_1325_MONOMER, cysS, MetaCyc_GHX6_2753_MONOMER, PRU_RS14755, MetaCyc_GHX6_2793_MONOMER, aspS, MetaCyc_GHX6_1390_MONOMER, serS, MetaCyc_GHX6_677_MONOMER, metG, MetaCyc_GHX6_2460_MONOMER, PRU_RS07320, MetaCyc_GHX6_1365_MONOMER, alaS, MetaCyc_GHX6_9_MONOMER, lysS, MetaCyc_GHX6_1635_MONOMER, leuS, MetaCyc_GHX6_2452_MONOMER, thrS, MetaCyc_GHX6_574_MONOMER, trpS, MetaCyc_GHX6_541_MONOMER, tyrS, MetaCyc_GHX6_2227_MONOMER, proS, MetaCyc_GHX6_1024_MONOMER